One subsystem of Path2Models BMID000000142622, a genome-scale metabolic model of Mycobacterium tuberculosis RGTB423: 9 reactions and 9 genes.
The model assigns no subsystems; reactions are grouped by the KEGG pathway of their KEGG reaction, so a group may be only a fragment of its pathway. Arrows are two-way because the pipeline did not curate directions.

- H(+) + AMP + Holo-[carboxylase] ⇌ biotinyl-5'-AMP + Apo-[carboxylase] in the intracellular. Biotinyl-5'-AMP:apo-[carboxylase] ligase (AMP-forming) (EC 6.3.4.10, 6.3.4.11, 6.3.4.15, 6.3.4.9), encoded by MRGA423_20560.
- H(+) + ATP + biotin ⇌ diphosphate(3-) + biotinyl-5'-AMP in the intracellular. biotin:CoA ligase (AMP-forming) (EC 6.2.1.11, 6.3.4.10, 6.3.4.11, 6.3.4.15, 6.3.4.9), encoded by MRGA423_20560.
- 2 H(+) + dethiobiotin(1-) + 2 S-adenosyl-L-methionine + 2 e(-) + a sulfur acceptor ⇌ biotin + 2 5'-deoxyadenosine + 2 L-methionine zwitterion in the intracellular. dethiobiotin:sulfur sulfurtransferase (EC 2.8.1.6), encoded by MRGA423_09915.
- 3 H(+) + dethiobiotin(1-) + ADP + phosphate ⇌ 7,8-diaminononanoate cation + CO(2) + ATP in the intracellular. 7,8-Diaminononanoate:carbon-dioxide cyclo-ligase (EC 6.3.3.3), encoded by MRGA423_09825.
- H(+) + L-alanine zwitterion + pimeloyl-CoA(5-) ⇌ 8-amino-7-oxononanoic acid zwitterion + CoA + CO(2) in the intracellular. 6-Carboxyhexanoyl-CoA:L-alanine C-carboxyhexanoyltransferase (decarboxylating) (EC 2.3.1.47), encoded by MRGA423_00205 or MRGA423_09820.
- 8-amino-7-oxononanoic acid zwitterion + S-adenosyl-L-methionine ⇌ 7,8-diaminononanoate cation + S-adenosyl-4-methylthio-2-oxobutanoate in the intracellular. S-Adenosyl-L-methionine:8-amino-7-oxononanoate aminotransferase (EC 2.6.1.62), encoded by MRGA423_09815.
- 8-amino-7-oxononanoic acid zwitterion + CO(2) + holo-[acyl-carrier protein] ⇌ Pimelyl-[acyl-carrier protein] + L-alanine zwitterion in the intracellular. RXN-11484.c (EC 2.3.1.47), encoded by MRGA423_00205 or MRGA423_09820.
- H(+) + NADPH + 3-Ketoglutaryl-[acp] methyl ester ⇌ NADP(+) + 3-Hydroxyglutaryl-[acp] methyl ester in the intracellular. 3-hydroxyglutaryl-[acp]-methyl-ester:NADP+ oxidoreductase (EC 1.1.1.100), encoded by MRGA423_01560 or MRGA423_22050 or MRGA423_22495.
- H(+) + NADPH + 3-Ketopimeloyl-[acp] methyl ester ⇌ NADP(+) + 3-Hydroxypimeloyl-[acp] methyl ester in the intracellular. 3-hydroxypimeloyl-[acp]-methyl-ester:NADP+ oxidoreductase (EC 1.1.1.100), encoded by MRGA423_01560 or MRGA423_22050 or MRGA423_22495.

Genes: MRGA423_20560, MRGA423_09915, MRGA423_09825, MRGA423_09815, MRGA423_00205, MRGA423_09820, MRGA423_01560, MRGA423_22050, MRGA423_22495

Subsystem: Biotin metabolism